Vitamin B2 metabolism in Helicobacter pylori ELS37
Subsystem of AGORA2 Helicobacter pylori ELS37, a genome-scale metabolic model of Helicobacter pylori ELS37, version 2.01. It holds 11 reactions and 11 genes.
Reactions are grouped by the subsystem they have in other AGORA2 strains.

1. 3,4-Dihydroxy-2-butanone-4-phosphate synthase (DB4PS), EC 4.1.99.12
   D-ribulose 5-phosphate(2-) => 3,4-dihydroxy-2-butanone 4-phosphate + Formate + H+  (cytoplasm)
   Genes: 1055527.3.503_6.peg
   MetaNetX MNXR26412

2. riboflavin synthase (RBFSa), EC 2.5.1.9
   4-(1-D-Ribitylamino)-5-aminouracil + 3,4-dihydroxy-2-butanone 4-phosphate => 6,7-Dimethyl-8-(1-D-ribityl)lumazine + 2 H2O + phosphate  (cytoplasm)
   Genes: 1055527.3.2_8.peg
   MetaNetX MNXR82301

3. riboflavin synthase (RBFSb), EC 2.5.1.9
   2 6,7-Dimethyl-8-(1-D-ribityl)lumazine => 4-(1-D-Ribitylamino)-5-aminouracil + Riboflavin  (cytoplasm)
   Genes: 1055527.3.1645_10.peg
   MetaNetX MNXR84099

4. Riboflavin Kinase (RBFK), EC 2.7.1.26
   ATP + Riboflavin => ADP + FMN + H+  (cytoplasm)
   Genes: 1055527.3.994_17_19.peg
   KEGG R00549; MetaNetX MNXR103429

5. FMN Adenylyltransferase (FMNAT), EC 2.7.7.2
   ATP + FMN + H+ => FAD + Diphosphate  (cytoplasm)
   Genes: 1055527.3.994_17_19.peg
   Rhea 17240; KEGG R00161; MetaNetX MNXR95501

6. diaminohydroxyphosphoribosylaminopryrimidine deaminase (25drapp) (DHPPDA2), EC 3.5.4.26
   2,5-Diamino-6-(ribosylamino)-4-(3H)-pyrimidinone 5-phosphate + H2O + H+ => 5-Amino-6-(5-phosphoribosylamino)uracil + Ammonium  (cytoplasm)
   Genes: 1055527.3.1553_2_5.peg

7. 5-amino-6-(5-phosphoribosylamino)uracil reductase (APRAUR), EC 1.1.1.193
   5-Amino-6-(5-phosphoribosylamino)uracil + H+ + NADPH => 5-Amino-6-(5-phosphoribitylamino)uracil + NADP+  (cytoplasm)
   Genes: 1055527.3.1553_2_5.peg
   MetaNetX MNXR745

8. Ferroxidase (FERO), EC 1.16.3.1
   4 Fe2+ + 4 H+ + O2 => 4 Fe3+ + 2 H2O  (cytoplasm)
   Genes: HPELS_RS05365
   MetaNetX MNXR2250

9. GTP cyclohydrolase II (GTPCII), EC 3.5.4.25
   GTP + 3 H2O => 2,5-Diamino-6-hydroxy-4-(5-phosphoribosylamino)-pyrimidine + Formate + 2 H+ + Diphosphate  (cytoplasm)
   Genes: 1055527.3."503_6.peg or 1055527.3.506".peg
   MetaNetX MNXR2835

10. diaminohydroxyphosphoribosylaminopyrimidine deaminase (DHPPDA), EC 3.5.4.26
   2,5-Diamino-6-hydroxy-4-(5-phosphoribosylamino)-pyrimidine + H2O + H+ => 5-Amino-6-(5-phosphoribosylamino)uracil + Ammonium  (cytoplasm)
   Genes: HPELS_RS07475 and (WP_000852748.1 or HPELS_RS07475)
   MetaNetX MNXR82287

11. GTP diphosphokinase (GTPDPK), EC 2.7.6.5
   ATP + GTP => AMP + Guanosine 3-diphosphate 5-triphosphate + H+  (cytoplasm)
   Genes: HPELS_RS02605
   MetaNetX MNXR69192